GCA_003479805.1 (dienerlab/2026_strain_course): dimethyl sulfide biosynthesis from methionine
Organism: an organism or community that the file does not name
4 reactions and 2 genes.

reaction | equation | compartment | EC | gene rule | PMID
L-methionine methanethiol-lyase (deaminating;2-oxobutanoate-forming) | H2O + L-Methionine -> NH3 + MTTL + 2-Oxobutyrate | cytosol | 4.4.1.11 | QUHV01000003_1_80 or QUHV01000012_1_1 | -
Selenomethionine methanethiol-lyase (deaminating) | H2O + Selenomethionine <-> NH3 + 2-Oxobutyrate + Methaneselenol | cytosol | 4.4.1.1, 4.4.1.28 | QUHV01000003_1_80 or QUHV01000012_1_1 | -
L-methionine methanethiol-lyase | L-Methionine <-> MTTL + 2-Aminobut-2-enoate | cytosol | 4.4.1.11 | QUHV01000003_1_80 or QUHV01000012_1_1 | -
2-Aminobut-2-enoate aminohydrolase (spontaneous) | H2O + 2-Aminobut-2-enoate -> NH3 + 2-Oxobutyrate | cytosol | 4.4.1.1, 4.4.1.28 | QUHV01000003_1_80 or QUHV01000012_1_1 | -